model_aferrooxidans_new (ruirnunes/MicrobialCommunity): Pentose phosphate pathway
Organism: an organism or community that the file does not name
11 reactions and 12 genes.

reaction | equation | compartment | EC | gene rule | PMID
alpha-D-Glucose 6-phosphate <=> beta-D-Glucose 6-phosphate | alpha-D-Glucose 6-phosphate <=> beta-D-Glucose 6-phosphate | inside | 5.3.1.9, 5.1.3.15 | ACU54680 or ACU53946 | -
beta-D-Glucose 6-phosphate + NADP+ <=> D-Glucono-1,5-lactone 6-phosphate + NADPH + H+ | beta-D-Glucose 6-phosphate + NADP+ <=> D-Glucono-1,5-lactone 6-phosphate + H+ + NADPH | inside | 1.1.1.49, 1.1.1.363 | ACU53463 or ACU54444 | -
beta-D-Fructose 1,6-bisphosphate <=> Glycerone phosphate + D-Glyceraldehyde 3-phosphate | beta-D-Fructose 1,6-bisphosphate <=> Glycerone phosphate + D-Glyceraldehyde 3-phosphate | inside | 4.1.2.13 | ACU53146 or ACU53840 | -
Sedoheptulose 7-phosphate + D-Glyceraldehyde 3-phosphate <=> D-Erythrose 4-phosphate + beta-D-Fructose 6-phosphate | Sedoheptulose 7-phosphate + D-Glyceraldehyde 3-phosphate <=> beta-D-Fructose 6-phosphate + D-Erythrose 4-phosphate | inside | 2.2.1.2 | ACU53947 | -
beta-D-Fructose 6-phosphate + D-Glyceraldehyde 3-phosphate <=> D-Erythrose 4-phosphate + D-Xylulose 5-phosphate | beta-D-Fructose 6-phosphate + D-Glyceraldehyde 3-phosphate <=> D-Xylulose 5-phosphate + D-Erythrose 4-phosphate | inside | 2.2.1.1 | ACU53135 | -
D-Ribulose 5-phosphate <=> D-Xylulose 5-phosphate | D-Ribulose 5-phosphate <=> D-Xylulose 5-phosphate | inside | 5.1.3.1 | ACU53134 | -
Sedoheptulose 7-phosphate + D-Glyceraldehyde 3-phosphate <=> D-Ribose 5-phosphate + D-Xylulose 5-phosphate | Sedoheptulose 7-phosphate + D-Glyceraldehyde 3-phosphate <=> D-Xylulose 5-phosphate + D-Ribose 5-phosphate | inside | 2.2.1.1 | ACU53135 | -
ATP + D-Ribose 5-phosphate <=> AMP + 5-Phospho-alpha-D-ribose 1-diphosphate | ATP + D-Ribose 5-phosphate <=> AMP + 5-Phospho-alpha-D-ribose 1-diphosphate | inside | 2.7.6.1 | ACU54519 | -
beta-D-Fructose 1,6-bisphosphate + H2O <=> beta-D-Fructose 6-phosphate + Orthophosphate | H2O + beta-D-Fructose 1,6-bisphosphate <=> beta-D-Fructose 6-phosphate + Orthophosphate | inside | 3.1.3.11 | ACU54706 | -
alpha-D-Glucose 6-phosphate <=> beta-D-Fructose 6-phosphate | alpha-D-Glucose 6-phosphate <=> beta-D-Fructose 6-phosphate | inside | 5.3.1.9 | ACU53946 or ACU54680 | -
6-Phospho-D-gluconate + NADP+ <=> D-Ribulose 5-phosphate + CO2 + NADPH + H+ | NADP+ + 6-Phospho-D-gluconate <=> H+ + NADPH + D-Ribulose 5-phosphate + CO2 | inside | 1.1.1.44, 1.1.1.351 | ACU54026 | -